Pathway: Bacterial secretion system - Pantoea ananatis AJ13355
KEGG pathway paj03070
Organism: Pantoea ananatis AJ13355 (Prokaryotes > Bacteria > Enterobacteria > Pantoea)
Derived from the reference map by orthology, which does not show that the pathway is active here.
Class: Environmental Information Processing > Membrane transport

Gram-negative bacteria secrete a wide range of proteins whose functions include biogenesis of organelles, such as pilli and flagella, nutrient acquisition, virulence, and efflux of drugs and other toxins. Six distinct secretion systems have been shown to mediate protein export through the inner and outer membranes of Gram-negative bacteria. These pathways are highly conserved throughout the Gram-negative bacterial species. In Gram-positive bacteria, secreted proteins are commonly translocated across the single membrane by the Sec pathway or the two-arginine (Tat) pathway.

Genes:
* secA (PAJ_0075): preprotein translocase subunit SecA [K03070; EC 7.4.2.8]
* secB (PAJ_3096): preprotein translocase subunit SecB [K03071]
* secD (PAJ_0291): preprotein translocase subunit SecD [K03072]
* secE (PAJ_3370): preprotein translocase subunit SecE [K03073]
* secF (PAJ_0292): preprotein translocase subunit SecF [K03074]
* secG (PAJ_3601): preprotein translocase subunit SecG [K03075]
* secY (PAJ_2826): preprotein translocase subunit SecY [K03076]
* ffh (PAJ_2299): signal recognition particle subunit SRP54 [K03106; EC 3.6.5.4]
* ftsY (PAJ_2949): fused signal recognition particle receptor [K03110]
* tatA (PAJ_3353): sec-independent protein translocase protein TatA [K03116]
* tatB (PAJ_3354): sec-independent protein translocase protein TatB [K03117]
* tatC (PAJ_3355): sec-independent protein translocase protein TatC [K03118]
* yajC (PAJ_0290): preprotein translocase subunit YajC [K03210]
* yidC (PAJ_3254): YidC/Oxa1 family membrane protein insertase [K03217]
* tatE (PAJ_0438): sec-independent protein translocase protein TatE [K03425]
* PAJ_1259: membrane fusion protein, hemolysin D [K11003]
* PAJ_1258: ATP-binding cassette, subfamily B, bacterial HlyB/CyaB [K11004]
* yiaD (PAJ_1007): type VI secretion system protein ImpK [K11892]
* ytxE (PAJ_1671): type VI secretion system protein ImpK [K11892]
* PAJ_p0138: type VI secretion system protein ImpK [K11892]
* clpV (PAJ_1656): type VI secretion system protein VasG [K11907]
* clpV (PAJ_p0141): type VI secretion system protein VasG [K11907]
* PAJ_1260: hypothetical protein [K12340]
* tolC (PAJ_2618): outer membrane protein tolC precursor TolC [K12340]
* secM (PAJ_0074): secretion monitor [K13301]
